One subsystem of AGORA2 Lactobacillus iners SPIN 2503V10 D, a genome-scale metabolic model of Lactobacillus iners SPIN 2503V10 D, version 2.01: 12 reactions and 15 genes.
Reactions are grouped by the subsystem they have in other AGORA2 strains.

reaction | equation | compartment | EC | gene rule | PMID
N-Acetylneuraminate 9-Phosphate Pyruvate-Lyase (Pyruvate-Phosphorylating) | N-acetyl-D-mannosamine 6-phosphate(2-) + H2O + Phosphoenolpyruvate -> N-Acetylneuraminate 9-phosphate + phosphate | cytoplasm | 2.5.1.57 | WP_006732768.1 | -
N-Acetylglucosamine-6-Phosphate Deacetylase | N-acetyl-D-glucosamine 6-phosphate(2-) + H2O -> Acetate + D-Glucosamine 6-phosphate | cytoplasm | 3.5.1.25 | HMPREF9215_RS05430 or WP_006734480.1 or WP_006734059.1 or HMPREF9215_RS00595 | -
Glucosamine-6-Phosphate Deaminase | D-Glucosamine 6-phosphate + H2O -> D-Fructose 6-phosphate + Ammonium | cytoplasm | 3.5.99.6 | nagB [WP_006732173.1] or HMPREF9215_RS03765 | -
Glutamine-Fructose-6-Phosphate Transaminase | D-Fructose 6-phosphate + L-glutamine -> D-Glucosamine 6-phosphate + L-glutamate | cytoplasm | 2.6.1.16 | 879296.3.216.peg | -
UDPglucosamine 4-epimerase | UDP-glucosamine <-> UDP-galactosamine | cytoplasm | - | HMPREF9215_RS01140 | -
UDP-N-Acetylglucosamine Diphosphorylase | N-Acetyl-D-glucosamine 1-phosphate + H+ + UTP -> Diphosphate + UDP-N-acetyl-alpha-D-glucosamine(2-) | cytoplasm | 2.7.7.23 | 879296.3.174_5_4.peg | -
UDP-N-acetylglucosamine 2-epimerase | UDP-N-acetyl-alpha-D-glucosamine(2-) <-> UDP-N-acetyl-D-mannosamine | cytoplasm | 5.1.3.14 | WP_006730110.1 or HMPREF9215_RS06265 | -
beta-1,4-N-acetylmannosaminyltransferase | UDP-N-acetyl-D-mannosamine + Undecaprenyl diphospho N-acetyl-glucosamine <-> N-Acetyl-beta-D-mannosaminyl-1,4-N-acetyl-D- glucosaminyldiphosphoundecaprenol + H+ + UDP | cytoplasm | 2.4.1.187 | HMPREF9215_RS02080 | -
UDP-N-acetyl-D-glucosamine 2-epimerase (Hydrolysis) | H2O + UDP-N-acetyl-alpha-D-glucosamine(2-) <-> N-acetyl-D-mannosamine + H+ + UDP | cytoplasm | 3.2.1.183, 5.1.3.14, 5.1.3.7 | WP_006730110.1 or HMPREF9215_RS06265 | -
N-acetylneuraminate synthase | N-acetyl-D-mannosamine + H2O + Phosphoenolpyruvate -> N-acetylneuraminate + phosphate | cytoplasm | 2.5.1.56, 4.1.3.19 | WP_006732768.1 | -
UDP-N-Acetylglucosamine 4-Epimerase | UDP-N-acetyl-alpha-D-glucosamine(2-) <-> UDP-N-acetyl-D-galactosamine(2-) | cytoplasm | 5.1.3.7 | HMPREF9215_RS01140 | -
UDP-N-acetylglucosamine 1-carboxyvinyltransferase (EC 2.5.1.7) | Phosphoenolpyruvate + UDP-N-acetyl-alpha-D-glucosamine(2-) <-> phosphate + UDP-N-acetyl-3-O-(1-carboxyvinyl)-D-glucosamine | cytoplasm | 2.5.1.7 | HMPREF9215_RS00265 or WP_006729759.1 | -

Genes: WP_006732768.1, HMPREF9215_RS05430, WP_006734480.1, WP_006734059.1, HMPREF9215_RS00595, HMPREF9215_RS01140, nagB, HMPREF9215_RS03765, 879296.3.216.peg, HMPREF9215_RS02080, WP_006730110.1, HMPREF9215_RS06265, HMPREF9215_RS00265, WP_006729759.1, 879296.3.174_5_4.peg

Subsystem: Aminosugar metabolism